Arabinose Metabolism in Saccharomyces cerevisiae S288C
Subsystem of iMM904 (areias03/tmCOM), a genome-scale metabolic model of Saccharomyces cerevisiae S288C. It holds 3 reactions and 3 genes.

1. D arabinose 1 dehydrogenase NADP, EC 1.1.1.117
   NADP+ + D Arabinose -> D Arabinono 1 4 lactone + H + Nicotinamide adenine dinucleotide phosphate reduced  (cytosol)
   Genes: ARA1 [YBR149W]

2. D arabinono 1 4 lactone oxidase, EC 1.1.3.37
   D Arabinono 1 4 lactone + O2 <-> Hydrogen peroxide + D erythro Ascorbate  (cytosol)
   Genes: ALO1 [YML086C]

3. arabinose reductase, EC 1.1.1.21
   H + Nicotinamide adenine dinucleotide phosphate reduced + L Arabinose -> NADP+ + L Arabinitol  (cytosol)
   Genes: GRE3 [YHR104W]

Genes: ARA1, ALO1, GRE3